One subsystem of SRR9274874.asm1 (Gibbons-Lab/2021_microbiome_course_data), a genome-scale metabolic model of an organism or community that the file does not name: 27 reactions and 21 genes.
The model file names no subsystems; reactions are grouped by the subsystem or pathway that their identifiers have in BiGG, VMH, KEGG or MetaCyc, so a group may be only a fragment of its pathway.

1. Acireductone dioxygenase, EC 1.13.11.54
   1,2-Dihydroxy-5-(methylthio)pent-1-en-3-one + O2 => 4-Methylthio-2-oxobutanoate + Formate + H+  (cytosol)

2. Methionine transaminase, EC 2.6.1.5, 2.6.1.57
   4-Methylthio-2-oxobutanoate + L-Glutamate <=> 2-Oxoglutarate + H+ + L-Methionine  (cytosol)
   Genes: k141_199_45 or k141_203_25

3. Methionine adenosyltransferase, EC 2.5.1.6
   ATP + H2O + L-Methionine => S-Adenosyl-L-methionine + Phosphate + Diphosphate  (cytosol)
   Genes: k141_503_9 or (k141_503_9 and k141_511_4)

4. Cytosine 5 methyltransferase, EC 2.1.1.37
   S-Adenosyl-L-methionine + Cytosine <=> 5-Methylcytosine + S-Adenosyl-L-homocysteine + H+  (cytosol)
   Genes: k141_610_7

5. S-adenosylhomocysteine nucleosidase, EC 3.2.2.9
   S-Adenosyl-L-homocysteine + H2O => Adenine + S-Ribosyl-L-homocysteine  (cytosol)
   Genes: k141_217_73

6. Adenosylhomocysteinase, EC 3.3.1.1
   S-Adenosyl-L-homocysteine + H2O <=> Adenosine + L-Homocysteine  (cytosol)
   Genes: k141_290_18

7. Cystathionine beta synthase, EC 4.2.1.22
   L-Homocysteine + L-Serine => L-Cystathionine + H2O  (cytosol)
   Genes: k141_197_56 or k141_485_6

8. Cystathionine g lyase, EC 4.4.1.1
   L-Cystathionine + H2O => 2-Oxobutanoate + L-Cysteine + Ammonium  (cytosol)
   Genes: k141_317_10

9. Metb1 (rev), EC 2.5.1.48
   O Acetyl L homoserine + L-Cysteine <=> Acetate + L-Cystathionine + H+  (cytosol)
   Genes: k141_317_10

10. HCYSS2
   Acetate + H+ + L-Homocysteine + Sulfite + Oxidized thioredoxin => O Acetyl L homoserine + Reduced thioredoxin + Thiosulfate  (cytosol)
   Genes: k141_317_10

11. O acetylhomoserine  thiol  lyase, EC 2.5.1.49
   O Acetyl L homoserine + Methanethiol => Acetate + H+ + L-Methionine  (cytosol)
   Genes: k141_317_10 or (k141_197_56 and k141_393_14)

12. Methionine g lyase, EC 4.4.1.11
   H2O + L-Methionine => 2-Oxobutanoate + Methanethiol + Ammonium  (cytosol)
   Genes: k141_317_10

13. Methionine oxidation (spontaneous)
   Hydrogen peroxide + L-Methionine => H2O + L-Methionine Sulfoxide  (cytosol)
   Genes: none (spontaneous)

14. L-methionine-S-oxide reductase, EC 1.8.4.13, 1.8.4.14
   L-Methionine Sulfoxide + Reduced thioredoxin => H2O + L-Methionine + Oxidized thioredoxin  (cytosol)
   Genes: k141_204_1 or k141_385_75 or (k141_197_23 and k141_291_14) or (k141_197_23 and k141_385_75) or (k141_204_1 and k141_291_14) or (k141_204_1 and k141_385_75)

15. Methionine oxidation 2 (spontaneous)
   Hydrogen peroxide + L-Methionine => H2O + L-methionine-R-sulfoxide  (cytosol)
   Genes: none (spontaneous)

16. L-methionine-R-sulfoxide reductase, EC 1.8.4.14
   L-methionine-R-sulfoxide + Reduced thioredoxin => H2O + L-Methionine + Oxidized thioredoxin  (cytosol)
   Genes: k141_204_1 or k141_385_75 or (k141_197_23 and k141_291_14) or (k141_197_23 and k141_385_75) or (k141_204_1 and k141_291_14) or (k141_204_1 and k141_385_75)

17. MS_1
   L-Homocysteine + 5 Methyltetrahydropteroyltri L glutamate C25H36N8O12 <=> Tetrahydropteroyltri L glutamate C24H34N8O12 + L-Methionine  (cytosol)
   Genes: k141_472_10

18. O acetylhomoserine  thiol  lyase, EC 2.5.1.49
   O Acetyl L homoserine + Hydrogen sulfide => Acetate + H+ + L-Homocysteine  (cytosol)
   Genes: k141_317_10 or k141_393_14

19. Homocysteine S-methyltransferase, EC 2.1.1.10
   S-Adenosyl-L-methionine + L-Homocysteine => S-Adenosyl-L-homocysteine + H+ + L-Methionine  (cytosol)
   Genes: k141_217_67 or k141_28_6

20. Methionine synthase, EC 2.1.1.13
   5-Methyltetrahydrofolate + L-Homocysteine => H+ + L-Methionine + 5,6,7,8-Tetrahydrofolate  (cytosol)
   Genes: k141_28_6

21. O succinylhomoserine lyase  H2S, EC 2.5.1.-, 2.5.1.48
   Hydrogen sulfide + O-Succinyl-L-homoserine <=> L-Homocysteine + Succinate + H+  (cytosol)
   Genes: k141_317_10 or k141_393_14

22. O-succinylhomoserine lyase (H2S), EC 2.5.1.-, 2.5.1.48
   Hydrogen sulfide + O-Succinyl-L-homoserine <=> H+ + L-Homocysteine + Succinate  (cytosol)
   Genes: k141_317_10

23. Cystathionine b-lyase, EC 4.4.1.8
   L-Cystathionine + H2O => L-Homocysteine + Ammonium + Pyruvate  (cytosol)
   Genes: k141_317_10 or k141_467_3 or k141_474_3

24. O-succinylhomoserine lyase (L-cysteine), EC 2.5.1.48
   L-Cysteine + O-Succinyl-L-homoserine => L-Cystathionine + H+ + Succinate  (cytosol)
   Genes: k141_317_10 or k141_393_14

25. Homoserine O trans acetylase, EC 2.3.1.31
   Acetyl-CoA + L-Homoserine => O Acetyl L homoserine + CoA  (cytosol)
   Genes: k141_203_27 or k141_317_10

26. Homoserine O-succinyltransferase, EC 2.3.1.46
   L-Homoserine + Succinyl-CoA => CoA + O-Succinyl-L-homoserine  (cytosol)
   Genes: k141_203_27

27. O succinylhomoserine lyase  elimination   reversible, EC 2.5.1.48, 4.2.99.9
   H2O + O-Succinyl-L-homoserine => 2-Oxobutanoate + H+ + Ammonium + Succinate  (cytosol)
   Genes: k141_317_10 or k141_393_14

Genes: k141_217_73, k141_290_18, k141_317_10, k141_197_56, k141_393_14, k141_199_45, k141_203_25, k141_467_3, k141_474_3, k141_485_6, k141_610_7, k141_217_67, k141_28_6, k141_203_27, k141_503_9, k141_511_4, k141_204_1, k141_385_75, k141_197_23, k141_291_14, k141_472_10

Subsystem: Methionine Metabolism